Lactobacillus rhamnosus strain 526_LRHA (Tjmoutinho/Lactobacillus): Valine, leucine and isoleucine degradation
Organism: Lacticaseibacillus rhamnosus
4 reactions and 2 genes.
The model file names no subsystems; reactions are grouped by the subsystem or pathway that their identifiers have in BiGG, VMH, KEGG or MetaCyc, so a group may be only a fragment of its pathway.

1. L-Isoleucine:2-oxoglutarate aminotransferase, EC 2.6.1.42
   2-Oxoglutarate + L-Isoleucine ⇌ L-Glutamate + 3MOP  (cytosol)
   Genes: 47715__SBML_DOThSBML_DOT__peg_._2823

2. L-Valine:2-oxoglutarate aminotransferase, EC 2.6.1.42, 2.6.1.6
   2-Oxoglutarate + L-Valine ⇌ L-Glutamate + 3-Methyl-2-oxobutanoate  (cytosol)
   Genes: 47715__SBML_DOThSBML_DOT__peg_._2823

3. L-Leucine:2-oxoglutarate aminotransferase, EC 2.6.1.42, 2.6.1.6, 2.6.1.67
   2-Oxoglutarate + L-Leucine ⇌ L-Glutamate + 4MOP  (cytosol)
   Genes: 47715__SBML_DOThSBML_DOT__peg_._2823

4. acetyl-CoA:propanoyl-CoA 2-C-acetyltransferase, EC 2.3.1.16, 2.3.1.9
   Acetyl-CoA + Propionyl-CoA ⇌ CoA + 2-Methylacetoacetyl-CoA  (cytosol)
   Genes: 47715__SBML_DOThSBML_DOT__peg_._1002

Genes: 47715__SBML_DOThSBML_DOT__peg_._2823, 47715__SBML_DOThSBML_DOT__peg_._1002